Cardiolipin Biosynthesis CL(16:0/16:1(9Z)/16:0/16:1(9Z)) (PW012523)

Organism: Saccharomyces cerevisiae S288C
Source: YMDB

Reactions of these enzymes among the pathway's metabolites
1. PA(16:0/16:1(9Z)) + Hydrogen Ion + Cytidine triphosphate => Pyrophosphate + CDP-DG(16:0/16:1(9Z)); enzyme: Phosphatidate cytidylyltransferase (CDS1), Phosphatidate cytidylyltransferase, mitochondrial (TAM41)
2. CDP-DG(16:0/16:1(9Z)) + Glycerol 3-phosphate => PGP(16:0/16:1(9Z)) + Hydrogen Ion + Cytidine monophosphate; enzyme: CDP-diacylglycerol--glycerol-3-phosphate 3-phosphatidyltransferase (PGS1)
3. PGP(16:0/16:1(9Z)) + Water => Phosphate + PG(16:0/16:1(9Z)); enzyme: Phosphatidylglycerophosphatase GEP4, mitochondrial (GEP4)
4. PG(16:0/16:1(9Z)) + CDP-DG(16:0/16:1(9Z)) => Cytidine monophosphate + Hydrogen Ion + CL(16:0/16:1(9Z)/16:0/16:1(9Z)); enzyme: Cardiolipin synthase (CRD1)
5. CL(16:0/16:1(9Z)/16:0/16:1(9Z)) => 1-MLCL(0:0/16:0/16:0/16:0); enzyme: Cld1p (N1P9W4)
6. 2-MLCL(16:0/16:0/16:0/0:0) => CL(16:0/16:1(9Z)/16:0/16:1(9Z)); enzyme: Taz1p (N1NWI7)

Proteins
Probable 1-acyl-sn-glycerol-3-phosphate acyltransferase (SLC1, YDL052C, P33333); Glycerol-3-phosphate O-acyltransferase 1 (GPT1, YBL011W, P32784); Glycerol-3-phosphate O-acyltransferase 2 (GPT2, YKR067W, P36148); Lysophospholipid acyltransferase (ALE1, YOR175C, Q08548); CDP-diacylglycerol--glycerol-3-phosphate 3-phosphatidyltransferase (PGS1, YCL004W, P25578); Phosphatidate cytidylyltransferase (CDS1, YBR029C, P38221); Cardiolipin synthase (CRD1, YDL142C, Q07560); Lipase 5 (TGL5, YOR081C, Q12043); Lipase 4 (TGL4, YKR089C, P36165); Phosphatidylglycerophosphatase GEP4, mitochondrial (GEP4, YHR100C, P38812); Taz1p (N1NWI7); Cld1p (N1P9W4); Mitochondrial distribution and morphology protein 35 (MDM35, YKL053C-A, O60200); Mitochondrial distribution and morphology protein 10 (MDM10, YAL010C, P18409); Maintenance of mitochondrial morphology protein 1 (MMM1, YLL006W, P41800); Mitochondrial distribution and morphology protein 34 (MDM34, YGL219C, P53083); Phosphatidate cytidylyltransferase, mitochondrial (TAM41, YGR046W, P53230); Protein UPS1, mitochondrial (UPS1, YLR193C, Q05776); Lysophosphatidic acid:oleoyl-CoA acyltransferase 1 (LOA1, YPR139C, Q06508); Mitochondrial distribution and morphology protein 12 (MDM12, YOL009C, Q92328)

Metabolites
Coenzyme A; Glycerol 3-phosphate; Pyrophosphate; LPA(16:0/0:0); Cytidine triphosphate; Palmityl-CoA; Dihydroxyacetone phosphate; Cytidine monophosphate; NADPH; NADP; hexadec-2-enoyl-CoA; palmitoyl-CoA; hydron; water; phosphate; PA(16:0/16:1(9Z)); PG(16:0/16:1(9Z)); CL(16:0/16:1(9Z)/16:0/16:1(9Z)); 1-MLCL(0:0/16:0/16:0/16:0); 2-MLCL(16:0/16:0/16:0/0:0); CDP-DG(16:0/16:1(9Z)); PGP(16:0/16:1(9Z)); Glycerone phosphate